IMPSYN-HIGH-HCO3 in Phycisphaera mikurensis
Subsystem of Phycisphaera-mikurensis (paromita98/RECONSTRUCTION-OF-GENOME-SCALE-METABOLIC-MODEL), a genome-scale metabolic model of Phycisphaera mikurensis. It holds 3 reactions and 1 gene.

1. N6-(1,2-dicarboxyethyl)AMP AMP-lyase (fumarate-forming) (rxn00800_c0), EC 4.3.2.2
   Adenylosuccinate ⇌ AMP + Fumarate  (cytosol)
   KEGG R01083; MetaNetX MNXR95493

2. 1-(5'-Phosphoribosyl)-5-amino-4-(N-succinocarboxamide)-imidazole AMP-lyase (rxn03136_c0), EC 4.3.2.2
   SAICAR ⇌ H+ + Fumarate + AICAR  (cytosol)
   MetaNetX MNXR95494

3. 1-(5-Phosphoribosyl)-5-amino-4-carboxyimidazole:L-aspartate ligase (ADP-forming) (rxn03147_c0), EC 6.3.2.6
   ATP + L-Aspartate + 5'-Phosphoribosyl-4-carboxy-5-aminoimidazole → H+ + ADP + Phosphate + SAICAR  (cytosol)
   Genes: NC_017080_1_2575784_2574819
   MetaNetX MNXR103158